Squalene and cholesterol synthesis in Escherichia coli 2726800
Subsystem of AGORA2 Escherichia coli 2726800, a genome-scale metabolic model of Escherichia coli 2726800, version 2.01. It holds 4 reactions and 7 genes.

1. Diphosphomevalonate Decarboxylase, Cytosol (DPMVDc)
   (R)-5-Diphosphomevalonate + ATP -> ADP + CO2 + Isopentenyl diphosphate + phosphate  (cytosol)
   Genes: WP_000137657.1

2. Isopentenyl-Diphosphate D-Isomerase (IPDDI), EC 5.3.3.2
   Isopentenyl diphosphate <-> Dimethylallyl diphosphate  (cytosol)
   Genes: EC2726800_RS18310 or WP_001192814.1

3. (2E,6E)-farnesyl-diphosphate diphosphate-lyase(alpha-farnesene-forming) (FDPDPL)
   Farnesyl diphosphate <-> alpha-Farnesene + Diphosphate  (cytosol)
   Genes: WP_001507694.1 or EC2726800_RS14925

4. Mevalonate Kinase (ATP) Cytosol (MEVK1c)
   ATP + (R)-mevalonate -> (R)-5-phosphonatomevalonate(3-) + ADP + H+  (cytosol)
   Genes: EC2726800_RS15025 or WP_001219320.1

Genes: WP_000137657.1, WP_001507694.1, EC2726800_RS14925, EC2726800_RS18310, WP_001192814.1, EC2726800_RS15025, WP_001219320.1